One subsystem of KBase model GCF_000512205.2, a genome-scale metabolic model of Sphingomonas sanxanigenens DSM 19645 = NX02: 18 reactions and 38 genes.
The model file names no subsystems; reactions are grouped by the subsystem or pathway that their identifiers have in BiGG, VMH, KEGG or MetaCyc, so a group may be only a fragment of its pathway.

1. (R)-Glycerate:NAD+ oxidoreductase, EC 1.1.1.60
   NAD + Glycerate ⇌ NADH + H+ + Tartronate semialdehyde  (cytosol)
   Genes: NX02_RS19755 and NX02_RS00955

2. hydroxypyruvate aldose-ketose-isomerase, EC 5.3.1.22
   Hydroxypyruvate ⇌ Tartronate semialdehyde  (cytosol)
   Genes: NX02_RS03350 and NX02_RS16550

3. (R)-Glycerate:NADP+ oxidoreductase, EC 1.1.1.60
   NADP + Glycerate ⇌ NADPH + H+ + Tartronate semialdehyde  (cytosol)
   Genes: NX02_RS19755 and NX02_RS00955

4. isocitrate glyoxylate-lyase (succinate-forming), EC 4.1.3.1
   Isocitrate ⇌ Succinate + Glyoxalate  (cytosol)
   Genes: NX02_RS23175

5. Glycolate:NADP+ oxidoreductase, EC 1.1.1.26, 1.1.1.79
   NADP + Glycolate ⇌ NADPH + Glyoxalate + H+  (cytosol)
   Genes: NX02_RS12725

6. Glycolate:NAD+ oxidoreductase, EC 1.1.1.26, 1.1.1.29, 1.1.99.14
   NAD + Glycolate ⇌ NADH + Glyoxalate + H+  (cytosol)
   Genes: NX02_RS12725

7. aldehyde dehydrogenase (glyoxylate, NAD)
   H2O + NAD + Glyoxalate ⇌ NADH + 2 H+ + Oxalate  (cytosol)
   Genes: NX02_RS29530 and NX02_RS02325 and NX02_RS11550 and NX02_RS10725 and NX02_RS20170 and NX02_RS13080 and NX02_RS21745 and NX02_RS09075 and NX02_RS05650

8. 4-hydroxy-2-oxoglutarate glyoxylate-lyase (pyruvate-forming), EC 4.1.3.16, 4.1.3.42
   4-Hydroxy-2-oxoglutarate ⇌ Pyruvate + Glyoxalate  (cytosol)
   Genes: NX02_RS03065

9. (3S)-3-carboxy-3-hydroxypropanoyl-CoA glyoxylate-lyase (acetyl-CoA-forming), EC 4.1.3.24
   Malyl-CoA ⇌ Acetyl-CoA + Glyoxalate  (cytosol)
   Genes: NX02_RS11745

10. (R)-3-Hydroxybutanoyl-CoA:NADP+ oxidoreductase, EC 1.1.1.36
   NADP + (R)-3-Hydroxybutanoyl-CoA ⇌ NADPH + H+ + Acetoacetyl-CoA  (cytosol)
   Genes: NX02_RS02170 and NX02_RS02600 and NX02_RS02575 and NX02_RS08685 and NX02_RS25305 and NX02_RS08700

11. hydrogen-peroxide:hydrogen-peroxide oxidoreductase, EC 1.11.1.21, 1.11.1.6
   2 H2O2 → 2 H2O + O2  (cytosol)
   Genes: NX02_RS02380 and NX02_RS11665 and NX02_RS20705 and NX02_RS09135 and NX02_RS23270 and NX02_RS00810 and NX02_RS10390

12. tartrate dehydrogenase, EC 1.1.1.93
   NAD + Tartrate ⇌ NADH + H+ + Oxaloglycolate  (cytosol)
   Genes: NX02_RS17995

13. meso-Tartaric acid:NAD+ oxidoreductase, EC 1.1.1.93
   NAD + meso-Tartrate ⇌ NADH + H+ + Oxaloglycolate  (cytosol)
   Genes: NX02_RS17995

14. 10-Formyltetrahydrofolate amidohydrolase, EC 3.5.1.10
   H2O + 10-Formyltetrahydrofolate → Formate + H+ + Tetrahydrofolate  (cytosol)
   Genes: NX02_RS14965

15. Formate:NAD+ oxidoreductase, EC 1.17.1.9, 1.2.1.2
   NAD + Formate → NADH + CO2  (cytosol)
   Genes: (NX02_RS01940 and NX02_RS10500) or (NX02_RS01585 and NX02_RS01900)

16. L-Glutamate:ferredoxin oxidoreductase (transaminating), EC 1.4.7.1
   2 L-Glutamate + 2 Oxidizedferredoxin ⇌ 2-Oxoglutarate + L-Glutamine + 2 H+ + 2 Reducedferredoxin  (cytosol)
   Genes: NX02_RS27720

17. 2-Phosphoglycolate phosphohydrolase, EC 3.1.3.18
   H2O + 2-Phosphoglycolate → Phosphate + Glycolate  (cytosol)
   Genes: NX02_RS09990

18. glycolaldehyde:NAD+ oxidoreductase, EC 1.2.1.21
   H2O + NAD + Glycolaldehyde → NADH + 2 H+ + Glycolate  (cytosol)

Genes: NX02_RS19755, NX02_RS00955, NX02_RS23175, NX02_RS12725, NX02_RS03350, NX02_RS16550, NX02_RS02170, NX02_RS02600, NX02_RS02575, NX02_RS08685, NX02_RS25305, NX02_RS08700, NX02_RS29530, NX02_RS02325, NX02_RS11550, NX02_RS10725, NX02_RS20170, NX02_RS13080, NX02_RS21745, NX02_RS09075, NX02_RS05650, NX02_RS02380, NX02_RS11665, NX02_RS20705, NX02_RS09135, NX02_RS23270, NX02_RS00810, NX02_RS10390, NX02_RS17995, NX02_RS03065, NX02_RS14965, NX02_RS27720, NX02_RS01940, NX02_RS10500, NX02_RS01585, NX02_RS01900, NX02_RS09990, NX02_RS11745

Subsystem: Glyoxylate and dicarboxylate metabolism